AGORA2 Escherichia coli HM26: Fructose and mannose metabolism
Organism: Escherichia coli HM26
30 reactions and 53 genes.

- D-Allose + ATP ⇌ ADP + D-Allose 6-phosphate + H+ in the cytosol. ATP:D-allose 6-phosphotransferase, encoded by WP_001550961.1.
- 2-(alpha-D-Mannosyl)-3-phosphoglycerate + H2O ⇌ H+ + 2(alpha-D-Mannosyl)-D-glycerate + phosphate in the cytosol. alpha-D-mannosyl-3-phosphoglycerate phosphohydrolase, encoded by WP_001550836.1.
- beta-D-Fructose 2-phosphate + H2O ⇌ D-Fructose + H+ + phosphate in the cytosol. D-Fructose 2-phosphate phosphatase, encoded by WP_001309561.1.
- ATP + D-Fructose → ADP + D-Fructose 6-phosphate + H+ in the cytosol. Hexokinase (D-Fructose:ATP) (EC 2.7.1.1, 2.7.1.4), no gene assigned.
- ADP + D-Fructose 6-phosphate ⇌ AMP + D-Fructose 1,6-bisphosphate + H+ in the cytosol. ADP:D-fructose-6-phosphate 1-phosphotransferase, encoded by HM26_RS14920 or WP_001521800.1 or WP_001551941.1.
- D-Mannitol 1-phosphate + NAD+ ⇌ D-Fructose 6-phosphate + H+ + NADH in the cytosol. mannitol-1-phosphate 5-dehydrogenase (EC 1.1.1.17), encoded by (WP_000645420.1 or HM26_RS18910 or WP_071591500.1) or (HM26_RS18910 or WP_000645420.1 or WP_071591500.1).
- D-Mannose 6-phosphate ⇌ D-Fructose 6-phosphate in the cytosol. Mannose-6-Phosphate Isomerase (EC 5.3.1.8), encoded by HM26_RS16625 or HM26_RS02575 or WP_001170677.1.
- NAD+ + D-Sorbitol 6-phosphate ⇌ D-Fructose 6-phosphate + H+ + NADH in the cytosol. sorbitol-6-phosphate dehydrogenase (EC 1.1.1.140), encoded by (WP_001195423.1 or HM26_RS15310 or HM26_RS13350) or (HM26_RS15310 or WP_001195423.1 or HM26_RS13350).
- ATP + D-Fructose → ADP + D-Fructose 1-phosphate + H+ in the cytosol. Ketohexokinase (EC 2.7.1.3), encoded by HM26_RS24935.
- D-Fructose 1-phosphate ⇌ Dihydroxyacetone phosphate + D-Glyceraldehyde in the cytosol. D-Fructose 1-Phosphate D-Glyceraldehyde-3-Phosphate-Lyase (EC 4.1.2.13), encoded by HM26_RS10285 or WP_000440775.1.
- L-Fuculose 1-phosphate ⇌ Dihydroxyacetone phosphate + (S)-lactaldehyde in the cytosol. L-fuculose 1-phosphate aldolase (EC 4.1.2.17), encoded by HM26_RS20340 or HM26_RS08670.
- L-Rhamnulose 1-phosphate ⇌ Dihydroxyacetone phosphate + (S)-lactaldehyde in the cytosol. Rhamnulose-1-phosphate aldolase (EC 4.1.2.19), encoded by HM26_RS11090 or WP_001179732.1.
- ATP + D-Glyceraldehyde → ADP + Glyceraldehyde 3-phosphate + H+ in the cytosol. Triokinase (EC 2.7.1.28), encoded by HM26_RS17925.
- D-glucose ⇌ D-Fructose in the cytosol. xylose isomerase (EC 5.3.1.5), encoded by (HM26_RS23060 or WP_001149573.1 or WP_019842668.1) or (WP_000789997.1 or HM26_RS13375).
- ATP + Erythritol ⇌ ADP + D-Erythritol 4-phosphate in the cytosol. ATP:erythritol 4-phosphotransferase, encoded by HM26_RS11215 or WP_000136788.1.
- beta-D-fructofuranose 2,6-bisphosphate(4-) + H2O → D-Fructose 6-phosphate + phosphate in the cytosol. Fructose-2, 6-Bisphosphate 2-Phosphatase (EC 3.1.3.46), encoded by HM26_RS21195 or HM26_RS20900.
- L-fucose ⇌ L-fuculose in the cytosol. L-fucose isomerase (EC 5.3.1.25), encoded by HM26_RS20330 or WP_001551570.1.
- ATP + L-fuculose → ADP + L-Fuculose 1-phosphate + H+ in the cytosol. L-fuculokinase (EC 2.7.1.51), encoded by WP_001551571.1 or HM26_RS20325.
- ATP + L-fucose → ADP + L-Fucose 1-phosphate + H+ in the cytosol. Fucokinase (EC 2.7.1.52), encoded by HM26_RS05235 or WP_000091263.1.
- ATP + D-Mannose → ADP + H+ + D-Mannose 6-phosphate in the cytosol. Hexokinase (D-Mannose:ATP) (EC 2.7.1.1, 2.7.1.7), no gene assigned.
- D-Mannose 1-phosphate ⇌ D-Mannose 6-phosphate in the cytosol. Phosphomannomutase (EC 5.4.2.8), encoded by HM26_RS16620.
- GDP + H+ + D-Mannose 1-phosphate → GDP-alpha-D-mannose(2-) + phosphate in the cytosol. Mannose-1-Phosphate Guanylyltransferase (GDP) (EC 2.7.7.22), encoded by HM26_RS16625 or HM26_RS16625.
- GDP-alpha-D-mannose(2-) → GDP-4-dehydro-6-deoxy-alpha-D-mannose(2-) + H2O in the cytosol. GDP-D-Mannose Dehydratase (EC 4.2.1.47), encoded by WP_001595953.1 or HM26_RS16645.
- GDP-4-dehydro-6-deoxy-alpha-D-mannose(2-) + H+ + NADPH → GDP-L-fucose(2-) + NADP+ in the cytosol. GDP-L-Fucose Synthase (EC 1.1.1.271), encoded by HM26_RS16640.
- H2O + mannotriose (beta-1,4) ⇌ D-Galactose + Melibiose in the cytosol. Alpha-galactosidase (EC 3.2.1.22), encoded by HM26_RS13840.
- H2O + D-Mannitol 1-phosphate → D-Mannitol + phosphate in the cytosol. mannitol 1 phosphatase, encoded by HM26_RS05710.
- L-Rhamnose ⇌ L-Rhamnulose in the cytosol. L-rhamnose isomerase (EC 5.3.1.14), encoded by (HM26_RS11095 or WP_001309886.1) or (HM26_RS11095 or WP_001309886.1).
- ATP + L-Rhamnulose → ADP + H+ + L-Rhamnulose 1-phosphate in the cytosol. rhamnulokinase (EC 2.7.1.5), encoded by WP_000144068.1 or HM26_RS11100.
- H2O + NAD+ + Salicylaldehyde ⇌ 2 H+ + NADH + Salicylic acid, o-Hydroxybenzoic acid in the cytosol. salicylaldehyde:NAD+ oxidoreductase, encoded by WP_001289165.1 or WP_000799961.1 or HM26_RS09660.
- NADPH + L-Sorbose 1-phosphate ⇌ NADP+ + D-Sorbitol 6-phosphate in the cytosol. L-sorbose 1-phosphate reductase (EC 1.1.1.-), encoded by HM26_RS13325 or WP_000858557.1.